Aminoacyl-tRNA biosynthesis in Fervidobacterium pennivorans (strain DSM 9078 / Ven5)
Subsystem of Path2Models BMID000000141569, a genome-scale metabolic model of Fervidobacterium pennivorans (strain DSM 9078 / Ven5). It holds 24 reactions and 27 genes.
The model assigns no subsystems; reactions are grouped by the KEGG pathway of their KEGG reaction, so a group may be only a fragment of its pathway. Arrows are two-way because the pipeline did not curate directions.

1. 10-Formyltetrahydrofolate:L-methionyl-tRNA N-formyltransferase, EC 2.1.2.9
   (6S)-5,6,7,8-tetrahydrofolate + N-formylmethionyl-tRNA(fMet) <=> 10-formyltetrahydrofolate(2-) + Met-tRNA(Met)  (intracellular)
   Genes: Ferpe_1339

2. L-Methionine:tRNAMet ligase (AMP-forming), EC 6.1.1.10
   H(+) + diphosphate(3-) + AMP + Met-tRNA(Met) <=> ATP + L-methionine zwitterion + tRNA(Met)  (intracellular)
   Genes: Ferpe_1000

3. L-Cysteine:tRNA(Cys) ligase (AMP-forming), EC 6.1.1.16
   H(+) + ATP + L-cysteine zwitterion + tRNA(Cys) <=> diphosphate(3-) + AMP + L-cysteinyl-tRNA(Cys)  (intracellular)
   Genes: Ferpe_0233 or Ferpe_0467

4. L-glutamate:tRNA(Glu) ligase (AMP-forming), EC 6.1.1.17, 6.1.1.24
   ATP + L-glutamate + tRNA(Glu) <=> diphosphate(3-) + AMP + L-glutamyl-tRNA(Glu)  (intracellular)
   Genes: Ferpe_0980 or Ferpe_0466

5. Glu-tRNA(Gln):L-glutamine amido-ligase(ADP-forming), EC 6.3.5.7
   H2O + ATP + L-glutamine zwitterion + L-glutamyl-tRNA(Glu) <=> 2 H(+) + ADP + L-glutamate + Gln-tRNA(Gln) + phosphate  (intracellular)
   Genes: Ferpe_0060 or Ferpe_1891 or Ferpe_1892

6. L-Glutamate:tRNA(Gln) ligase (AMP-forming), EC 6.1.1.24
   H(+) + ATP + tRNA(Gln) + L-glutamate <=> diphosphate(3-) + AMP + L-glutamyl-tRNA(Glu)  (intracellular)
   Genes: Ferpe_0466

7. L-Isoleucine:tRNA(Ile) ligase (AMP-forming), EC 6.1.1.5
   H(+) + diphosphate(3-) + AMP + L-isoleucyl-tRNA(Ile) <=> L-isoleucine zwitterion + ATP + tRNA(Ile)  (intracellular)
   Genes: Ferpe_1791

8. L-Asparagine:tRNA(Asn) ligase (AMP-forming), EC 6.1.1.22
   H(+) + diphosphate(3-) + AMP + Asn-tRNA(Asn) <=> L-asparagine zwitterion + ATP + tRNA(Asn)  (intracellular)
   Genes: Ferpe_1593

9. L-Histidine:tRNA(His) ligase (AMP-forming), EC 6.1.1.21
   H(+) + diphosphate(3-) + AMP + L-histidyl-tRNA(His) <=> L-histidine zwitterion + ATP + tRNA(His)  (intracellular)
   Genes: Ferpe_1866

10. L-Phenylalanine:tRNA(Ala) ligase (AMP-forming), EC 6.1.1.20
   H(+) + diphosphate(3-) + AMP + L-phenylalanyl-tRNA(Phe) <=> ATP + tRNA(Phe) + L-phenylalanine  (intracellular)
   Genes: Ferpe_1265 or Ferpe_1311

11. L-Arginine:tRNA(Arg) ligase (AMP-forming), EC 6.1.1.19
   2 H(+) + diphosphate(3-) + AMP + Arg-tRNA(Arg) <=> ATP + L-argininium(1+) + tRNA(Arg)  (intracellular)
   Genes: Ferpe_0204

12. glycine:tRNA(Gly) ligase (AMP-forming), EC 6.1.1.14
   H(+) + diphosphate(3-) + AMP + glycyl-tRNA(Gly) <=> glycine + ATP + tRNA(Gly)  (intracellular)
   Genes: Ferpe_1210 or Ferpe_1211

13. L-Aspartate:tRNA(Asp) ligase (AMP-forming), EC 6.1.1.12, 6.1.1.23
   ATP + L-aspartate(1-) + tRNA(Asp) <=> diphosphate(3-) + AMP + L-aspartyl-tRNA(Asn)  (intracellular)
   Genes: Ferpe_1888

14. Asp-tRNA(Asn):L-glutamine amido-ligase (ADP-forming), EC 6.3.5.6
   H2O + ATP + L-glutamine zwitterion + L-aspartyl-tRNA(Asn) <=> 2 H(+) + ADP + L-glutamate + Asn-tRNA(Asn) + phosphate  (intracellular)
   Genes: Ferpe_0060 or Ferpe_1891 or Ferpe_1892

15. L-Serine:tRNA(Ser) ligase (AMP-forming), EC 6.1.1.11
   H(+) + diphosphate(3-) + AMP + L-seryl-tRNA(Ser) <=> ATP + L-serine + tRNA(Ser)  (intracellular)
   Genes: Ferpe_0052

16. L-serine:tRNASec ligase (AMP-forming), EC 6.1.1.11
   H(+) + ATP + L-serine + tRNA(Sec) <=> diphosphate(3-) + AMP + L-seryl-tRNA(Sec)  (intracellular)
   Genes: Ferpe_0052

17. L-Valine:tRNAVal ligase (AMP-forming), EC 6.1.1.9
   H(+) + diphosphate(3-) + AMP + L-valyl-tRNA(Val) <=> L-valine zwitterion + ATP + tRNA(Val)  (intracellular)
   Genes: Ferpe_0756

18. L-Alanine:tRNA(Ala) ligase (AMP-forming), EC 6.1.1.7
   H(+) + diphosphate(3-) + AMP + Ala-tRNA(Ala) <=> ATP + L-alanine zwitterion + tRNA(Ala)  (intracellular)
   Genes: Ferpe_0071

19. L-Lysine:tRNALys ligase (AMP-forming), EC 6.1.1.6
   H(+) + ATP + L-lysinium(1+) + MNXM95609 <=> diphosphate(3-) + AMP + L-lysyl-tRNA(Lys)  (intracellular)
   Genes: Ferpe_1475

20. L-Leucine:tRNA(Leu) ligase (AMP-forming), EC 6.1.1.4
   H(+) + diphosphate(3-) + AMP + Leu-tRNA(Leu) <=> L-leucine zwitterion + ATP + tRNA(Leu)  (intracellular)
   Genes: Ferpe_0048

21. L-Threonine:tRNA(Thr) ligase (AMP-forming), EC 6.1.1.3
   H(+) + diphosphate(3-) + AMP + L-threonyl-tRNA(Thr) <=> L-threonine zwitterion + ATP + tRNA(Thr)  (intracellular)
   Genes: Ferpe_0946

22. L-Tryptophan -tRNA(Trp) ligase (AMP-forming), EC 6.1.1.2
   H(+) + diphosphate(3-) + AMP + L-tryptophyl-tRNA(Trp) <=> ATP + tRNA(Trp) + L-tryptophan zwitterion  (intracellular)
   Genes: Ferpe_1523

23. L-Tyrosine:tRNA(Tyr) ligase (AMP-forming), EC 6.1.1.1
   H(+) + diphosphate(3-) + AMP + L-tyrosyl-tRNA(Tyr) <=> ATP + L-tyrosine zwitterion + tRNA(Tyr)  (intracellular)
   Genes: Ferpe_1922

24. L-proline:tRNA(Pro) ligase (AMP-forming), EC 6.1.1.15
   H(+) + diphosphate(3-) + AMP + L-prolyl-tRNA(Pro) <=> L-proline + ATP + tRNA(Pro)  (intracellular)
   Genes: Ferpe_0468